Streptomycin biosynthesis in Bifidobacteriaceae bacterium NR017
Subsystem of 2021361.5 (emmamglass/bacterialvaginosis_interactions), a genome-scale metabolic model of Bifidobacteriaceae bacterium NR017. It holds 3 reactions and 3 genes.
The model file names no subsystems; reactions are grouped by the subsystem or pathway that their identifiers have in BiGG, VMH, KEGG or MetaCyc, so a group may be only a fragment of its pathway.
The model names genes by KEGG entries, such as gva:HMPREF0424_1177. These are probably homologs, not this organism's own genes.

reaction | equation | compartment | EC | gene rule | PMID
rxn33182_c: Dtdp-Glucose 4,6-Dehydratase | dTDPglucose => dTDP-4-oxo-6-deoxy-D-glucose + H2O | cytosol | 4.2.1.46 | gva:HMPREF0424_1177 | -
rxn38174_c: 1D-myo-inositol-3-phosphate lyase (isomerizing) | 6-O-phosphonato-alpha-D-glucopyranose => Inositol 3-phosphate | cytosol | 5.5.1.4 | gva:HMPREF0424_1276 | -
rxn28001_c: Myo-Inositol-1(Or 4)-Monophosphatase | H2O + Inositol 3-phosphate => Phosphate + L-Inositol | cytosol | 3.1.3.25 | gva:HMPREF0424_0896 | -